# Biosynthesis of various plant secondary metabolites - Lysinibacillus sp. CD3-6
KEGG pathway lyc00999
Organism: Lysinibacillus sp. CD3-6 (Prokaryotes > Bacteria > Bacilli > Lysinibacillus)
Projected from a reference pathway through KEGG orthologs, so not all of it need apply to this organism.
Class: Metabolism > Biosynthesis of other secondary metabolites

Reactions:
L-Methionine => S-Adenosyl-L-methionine. Orthophosphate + Diphosphate + S-Adenosyl-L-methionine <=> ATP + L-Methionine + H2O (R00177, EC 2.5.1.6). Catalysed by S-adenosylmethionine synthetase: metK (FH508_0018530).
3-Dehydroshikimate => 3,5-Dehydroshikimate. 3-Dehydroshikimate + NADP+ <=> 3,5-Dehydroshikimate + NADPH + H+ (R12885, EC 1.1.1.25). Catalysed by shikimate dehydrogenase: aroE (FH508_0016370).
